Aliivibrio_salmonicida_A_A32_bc76__testmultiplegenomes_RAST_fbamodel_SEED_model (TheMEMOLab/SalmonMicrobialGenomeAtlas_SMGA): Biotin metabolism
Organism: Aliivibrio salmonicida
7 reactions and 6 genes.
The model file names no subsystems; reactions are grouped by the subsystem or pathway that their identifiers have in BiGG, VMH, KEGG or MetaCyc, so a group may be only a fragment of its pathway.

1. Biotin sulfoxide reductase (rxn08179_c0)
   NADPH + H+ + d-biotin d-sulfoxide -> H2O + NADP + BIOT  (cytosol_0)
   Genes: Aliivibrio_salmonicida_A_A32_bc76__testmultiplegenomes.RAST.CDS.3712 or Aliivibrio_salmonicida_A_A32_bc76__testmultiplegenomes.RAST.CDS.3712

2. Biotin:CoA ligase (AMP-forming) (rxn00792_c0), EC 6.2.1.11, 6.3.4.10, 6.3.4.11
   ATP + BIOT -> PPi + Biotinyl-5-AMP  (cytosol_0)
   Genes: Aliivibrio_salmonicida_A_A32_bc76__testmultiplegenomes.RAST.CDS.2683

3. Biotinyl-5'-AMP:apo-[carboxylase] ligase (AMP-forming) (rxn06864_c0), EC 6.3.4.10, 6.3.4.11, 6.3.4.15
   Biotinyl-5-AMP + Apo-[carboxylase] <-> AMP + H+ + Holo-[carboxylase]  (cytosol_0)
   Genes: Aliivibrio_salmonicida_A_A32_bc76__testmultiplegenomes.RAST.CDS.2683

4. 6 Carboxyhexanoyl CoA L alanine C carboxyhexanoyltransferase decarboxylating (rxn02297_c0), EC 2.3.1.47
   L-Alanine + H+ + Pimeloyl-CoA -> CoA + CO2 + 8-Amino-7-oxononanoate  (cytosol_0)
   Genes: Aliivibrio_salmonicida_A_A32_bc76__testmultiplegenomes.RAST.CDS.3098

5. S-Adenosyl-L-methionine:8-amino-7-oxononanoate aminotransferase (rxn02312_c0), EC 2.6.1.62
   S-Adenosyl-L-methionine + 8-Amino-7-oxononanoate <-> 7-8-Diaminononanoate + S-Adenosyl-4-methylthio-2-oxobutanoate  (cytosol_0)
   Genes: Aliivibrio_salmonicida_A_A32_bc76__testmultiplegenomes.RAST.CDS.3096

6. 7,8-Diaminononanoate:carbon-dioxide cyclo-ligase (rxn02277_c0), EC 6.3.3.3
   ATP + CO2 + 7-8-Diaminononanoate -> ADP + Phosphate + 3 H+ + Dethiobiotin  (cytosol_0)
   Genes: Aliivibrio_salmonicida_A_A32_bc76__testmultiplegenomes.RAST.CDS.3100

7. pimelyl acyl carrier protein methyl ester hydrolase (rxn16573_c0), EC 3.1.1.85
   H2O + O-[S-(6-methoxycarbonylhexanoyl)pantetheine-4'-phosphoryl]-L-serine(1-) residue <-> Methanol + 7-Hydroxy-7-oxoheptanoyl-[acyl-carrier protein]  (cytosol_0)
   Genes: Aliivibrio_salmonicida_A_A32_bc76__testmultiplegenomes.RAST.CDS.109

Genes: Aliivibrio_salmonicida_A_A32_bc76__testmultiplegenomes.RAST.CDS.3712, Aliivibrio_salmonicida_A_A32_bc76__testmultiplegenomes.RAST.CDS.2683, Aliivibrio_salmonicida_A_A32_bc76__testmultiplegenomes.RAST.CDS.3096, Aliivibrio_salmonicida_A_A32_bc76__testmultiplegenomes.RAST.CDS.3100, Aliivibrio_salmonicida_A_A32_bc76__testmultiplegenomes.RAST.CDS.3098, Aliivibrio_salmonicida_A_A32_bc76__testmultiplegenomes.RAST.CDS.109